# Cardiolipin Biosynthesis CL(14:0/i-14:0/17:0/22:0) (PW204696)

Organism: Homo sapiens
Category: Metabolic

## Description
Cardiolipin (CL) is an important component of the inner mitochondrial membrane where it constitutes about 20% of the total lipid composition. It is essential for the optimal function of numerous enzymes that are involved in mitochondrial energy metabolism (Wikipedia). Cardiolipin biosynthesis occurs mainly in the mitochondria, but there also exists an alternative synthesis route for CDP-diacylglycerol that takes place in the endoplasmic reticulum. This second route may supplement this pathway. All membrane-localized enzymes are coloured dark green in the image. First, dihydroxyacetone phosphate (or glycerone phosphate) from glycolysis is used by the cytosolic enzyme glycerol-3-phosphate dehydrogenase [NAD(+)] to synthesize sn-glycerol 3-phosphate. Second, the mitochondrial outer membrane enzyme glycerol-3-phosphate acyltransferase esterifies an acyl-group to the sn-1 position of sn-glycerol 3-phosphate to form 1-acyl-sn-glycerol 3-phosphate (lysophosphatidic acid or LPA). Third, the enzyme 1-acyl-sn-glycerol-3-phosphate acyltransferase converts LPA into phosphatidic acid (PA or 1,2-diacyl-sn-glycerol 3-phosphate) by esterifying an acyl-group to the sn-2 position of the glycerol backbone. PA is then transferred to the inner mitochondrial membrane to continue cardiolipin synthesis. Fourth, magnesium-dependent phosphatidate cytidylyltransferase catalyzes the conversion of PA into CDP-diacylglycerol. Fifth, CDP-diacylglycerol--glycerol-3-phosphate 3-phosphatidyltransferase synthesizes phosphatidylglycerophosphate (PGP). Sixth, phosphatidylglycerophosphatase and protein-tyrosine phosphatase dephosphorylates PGP to form phosphatidylglycerol (PG). Last, cardiolipin synthase catalyzes the synthesis of cardiolipin by transferring a phosphatidyl group from a second CDP-diacylglycerol to PG. It requires a divalent metal cation cofactor.

## References
PMID 16678169, PMID 21173190, PMID 22409430, PMID 16460752